One subsystem of KBase model GCF_000016085.1, a genome-scale metabolic model of Chlorobium phaeovibrioides DSM 265: 8 reactions and 4 genes.
The model file names no subsystems; reactions are grouped by the subsystem or pathway that their identifiers have in BiGG, VMH, KEGG or MetaCyc, so a group may be only a fragment of its pathway.

1. 2-methylpropanoyl-CoA:enzyme N6-(dihydrolipoyl)lysine S-(2-methylpropanoyl)transferase, EC 2.3.1.168
   Dihydrolipoamide + Isobutyryl-CoA <=> CoA + S-(2-Methylpropionyl)-dihydrolipoamide  (cytosol)
   Genes: CVIB_RS03380

2. L-Isoleucine:2-oxoglutarate aminotransferase, EC 2.6.1.42
   2-Oxoglutarate + L-Isoleucine <=> L-Glutamate + 3MOP  (cytosol)
   Genes: CVIB_RS07185

3. L-Valine:2-oxoglutarate aminotransferase, EC 2.6.1.42, 2.6.1.6
   2-Oxoglutarate + L-Valine <=> L-Glutamate + 3-Methyl-2-oxobutanoate  (cytosol)
   Genes: CVIB_RS07185

4. L-Leucine:2-oxoglutarate aminotransferase, EC 2.6.1.42, 2.6.1.6, 2.6.1.67
   2-Oxoglutarate + L-Leucine <=> L-Glutamate + 4MOP  (cytosol)
   Genes: CVIB_RS07185

5. Methylmalonyl-CoA epimerase, EC 5.1.99.1
   L-methylmalonyl-CoA <=> D-methylmalonyl-CoA  (cytosol)
   Genes: CVIB_RS05320

6. 3-methylbutanoyl-CoA:enzyme N6-(dihydrolipoyl)lysine S-(3-methylbutanoyl)transferase, EC 2.3.1.168
   Dihydrolipoamide + Isovaleryl-CoA <=> CoA + S-(3-Methylbutanoyl)-dihydrolipoamide-E  (cytosol)
   Genes: CVIB_RS03380

7. (R)-Methylmalonyl-CoA CoA-carbonylmutase, EC 5.4.99.2
   L-methylmalonyl-CoA <=> Succinyl-CoA  (cytosol)
   Genes: CVIB_RS05330

8. (S)-2-methylbutanoyl-CoA:enzyme N6-(dihydrolipoyl)lysine S-(2-methylbutanoyl)transferase, EC 2.3.1.168
   Dihydrolipoamide + 2-Methylbutyryl-CoA <=> CoA + S-(2-Methylbutanoyl)-dihydrolipoamide-E  (cytosol)
   Genes: CVIB_RS03380

Subsystem: Valine, leucine and isoleucine degradation